One subsystem of blankName (saracardoso/Metabolic_Models), a genome-scale metabolic model of Homo sapiens: 4034 reactions and 586 genes (part 8 of 20).

- arachidonate [extracellular] → arachidonate [cytosol]. MAR00408, encoded by SLC27A6 or FABP3 or SLC27A1 or CD36 or SLC27A3 or FABP2 or FABP1 or FABP7 or FABP5 or SLC27A4 or FABP6 or FABP4 or FABP12 or FABP9. PMID 12883891, 12856180, 11023036, 1554704, 18021224, 4553030, 793184, 8725559, 8781017, 12739169. Closed in the default model.
- arachidonate [cytosol] ⇌ arachidonate [nucleus]. MAR00984, no gene assigned.
- arachidonate [cytosol] → arachidonate [endoplasmic reticulum]. Intracellular Transport, no gene assigned. Closed in the default model.
- arachidonate [cytosol] + ATP [cytosol] + H2O [cytosol] → ADP [cytosol] + arachidonate [peroxisome] + H+ [cytosol] + Pi [cytosol]. ATP-Binding Cassette (ABC) Tcdb:3.A.1.203.3, encoded by ABCD1. PMID 18619829.
- arachidonate [extracellular] + HCO3- [cytosol] + S-glutathionyl-2-4-dinitrobenzene [cytosol] → arachidonate [cytosol] + HCO3- [extracellular] + S-glutathionyl-2-4-dinitrobenzene [extracellular]. MAR06124, encoded by SLCO1B1. PMID 14579113, 11076396. Closed in the default model.
- arachidonate [extracellular] + HCO3- [cytosol] + S-glutathionyl-ethacrynic acid [cytosol] → arachidonate [cytosol] + HCO3- [extracellular] + S-glutathionyl-ethacrynic acid [extracellular]. MAR06125, encoded by SLCO1B1. PMID 14579113, 11076396. Closed in the default model.
- arachidonate [extracellular] + GSH [cytosol] + HCO3- [cytosol] → arachidonate [cytosol] + GSH [extracellular] + HCO3- [extracellular]. MAR06218, encoded by SLCO2A1. PMID 11076394, 11076396, 14579113. Closed in the default model.
- arachidonate [extracellular] + Na+ [extracellular] → arachidonate [cytosol] + Na+ [cytosol]. MAR08943 (EC 6.2.1.-), encoded by SLC27A6 or SLC27A1 or SLC27A3 or SLC27A4. Closed in the default model.
- arachidonate [extracellular] + ATP [cytosol] + CoA [cytosol] → AMP [cytosol] + arachidonyl-CoA [cytosol] + PPi [cytosol]. Arachidonate (N-C18:1) Transport by FATP, encoded by SLC27A1 or SLC27A4.
- arachidonyl-CoA [cytosol] + ATP [cytosol] + H2O [cytosol] → ADP [cytosol] + arachidonyl-CoA [peroxisome] + H+ [cytosol] + Pi [cytosol]. MAR03014, encoded by IDH3G or PDZD4 or ABCD1 or SLC6A8 or PNCK or DUSP9 or SSR4 or SRPK3 or BCAP31 or PLXNB3 or L1CAM. PMID 18619829. Closed in the default model.
- arachidonyl-CoA [cytosol] → arachidonyl-CoA [peroxisome]. Fatty Acid Intracellular Transport (EC 2.3.1.21), no gene assigned. Closed in the default model.
- estrone 3-sulfate [extracellular] + glutathionyl-leukotriene C4 [cytosol] + HCO3- [cytosol] → estrone 3-sulfate [cytosol] + glutathionyl-leukotriene C4 [extracellular] + HCO3- [extracellular]. MAR06130, encoded by SLCO1B1. PMID 14579113, 11076396. Closed in the default model.
- estrone 3-sulfate [cytosol] → estrone 3-sulfate [endoplasmic reticulum]. MAR07944, no gene assigned. Closed in the default model.
- ATP [cytosol] + estrone 3-sulfate [cytosol] + H2O [cytosol] → ADP [cytosol] + estrone 3-sulfate [extracellular] + H+ [cytosol] + Pi [cytosol]. Estrone-Sulphate Transport by ABCa11, encoded by ABCC11. Closed in the default model.
- estrone 3-sulfate [extracellular] + HCO3- [cytosol] → estrone 3-sulfate [cytosol] + HCO3- [extracellular]. MAR06129, encoded by SLCO1A2 or SLCO4A1 or SLCO1B3 or SLCO1B1 or SLCO2B1 or SLCO1C1 or SLCO3A1. Closed in the default model.
- estrone 3-sulfate [extracellular] + HCO3- [cytosol] + S-glutathionyl-2-4-dinitrobenzene [cytosol] → estrone 3-sulfate [cytosol] + HCO3- [extracellular] + S-glutathionyl-2-4-dinitrobenzene [extracellular]. MAR06131, encoded by SLCO1B1. PMID 14579113, 11076396. Closed in the default model.
- estrone 3-sulfate [extracellular] + HCO3- [cytosol] + S-glutathionyl-ethacrynic acid [cytosol] → estrone 3-sulfate [cytosol] + HCO3- [extracellular] + S-glutathionyl-ethacrynic acid [extracellular]. MAR06132, encoded by SLCO1B1. PMID 14579113, 11076396. Closed in the default model.
- estrone 3-sulfate [extracellular] → estrone 3-sulfate [cytosol]. MAR06248, encoded by SLCO2B1. PMID 12883891, 12856180, 11023036, 1554704, 18021224, 4553030, 793184, 8725559, 8781017, 12739169.
- estrone 3-sulfate [extracellular] + 2 Na+ [extracellular] → estrone 3-sulfate [cytosol] + 2 Na+ [cytosol]. MAR07946, encoded by SLC10A1 or SLC10A2. Closed in the default model.
- ATP [cytosol] + estrone 3-sulfate [extracellular] + H2O [cytosol] → ADP [cytosol] + estrone 3-sulfate [cytosol] + H+ [cytosol] + Pi [cytosol]. Estrone-Sulphate Transport by ABCa8, encoded by ABCA8. Closed in the default model.
- glutathionyl-leukotriene C4 [cytosol] + HCO3- [cytosol] + LTD4 [extracellular] → glutathionyl-leukotriene C4 [extracellular] + HCO3- [extracellular] + LTD4 [cytosol]. MAR06139, encoded by SLCO1B1. PMID 14579113, 11076396. Closed in the default model.
- LTD4 [cytosol] → LTD4 [extracellular]. MAR06251, no gene assigned. PMID 12883891, 12856180, 11023036, 1554704, 18021224, 4553030, 793184, 8725559, 8781017, 12739169. Closed in the default model.
- HCO3- [cytosol] + LTD4 [extracellular] + S-glutathionyl-2-4-dinitrobenzene [cytosol] → HCO3- [extracellular] + LTD4 [cytosol] + S-glutathionyl-2-4-dinitrobenzene [extracellular]. MAR06140, encoded by SLCO1B1. PMID 14579113, 11076396. Closed in the default model.
- LTD4 [cytosol] → LTD4 [endoplasmic reticulum]. MAR08553, no gene assigned. Closed in the default model.
- HCO3- [cytosol] + LTD4 [extracellular] + S-glutathionyl-ethacrynic acid [cytosol] → HCO3- [extracellular] + LTD4 [cytosol] + S-glutathionyl-ethacrynic acid [extracellular]. MAR06141, encoded by SLCO1B1. PMID 14579113, 11076396. Closed in the default model.
- glutathionyl-leukotriene C4 [cytosol] + HCO3- [cytosol] + leukotriene A4 [extracellular] → glutathionyl-leukotriene C4 [extracellular] + HCO3- [extracellular] + leukotriene A4 [cytosol]. MAR06148, encoded by SLCO1B1. PMID 14579113, 11076396. Closed in the default model.
- leukotriene A4 [cytosol] ⇌ leukotriene A4 [extracellular]. MAR06254, encoded by SLC22A10. PMID 12883891, 12856180, 11023036, 1554704, 18021224, 4553030, 793184, 8725559, 8781017, 12739169.
- HCO3- [cytosol] + leukotriene A4 [extracellular] + S-glutathionyl-2-4-dinitrobenzene [cytosol] → HCO3- [extracellular] + leukotriene A4 [cytosol] + S-glutathionyl-2-4-dinitrobenzene [extracellular]. MAR06149, encoded by SLCO1B1. PMID 14579113, 11076396. Closed in the default model.
- leukotriene A4 [cytosol] → leukotriene A4 [nucleus]. MAR01094, no gene assigned. Closed in the default model.
- leukotriene A4 [cytosol] → leukotriene A4 [endoplasmic reticulum]. MAR08914, no gene assigned. Closed in the default model.
- HCO3- [cytosol] + leukotriene A4 [extracellular] + S-glutathionyl-ethacrynic acid [cytosol] → HCO3- [extracellular] + leukotriene A4 [cytosol] + S-glutathionyl-ethacrynic acid [extracellular]. MAR06150, encoded by SLCO1B1. PMID 14579113, 11076396. Closed in the default model.
- GSH [cytosol] + HCO3- [cytosol] + leukotriene A4 [extracellular] → GSH [extracellular] + HCO3- [extracellular] + leukotriene A4 [cytosol]. MAR06221, encoded by SLCO2A1. PMID 11076394, 11076396, 14579113. Closed in the default model.
- glutathionyl-leukotriene C4 [cytosol] + HCO3- [cytosol] + leukotriene B4 [extracellular] → glutathionyl-leukotriene C4 [extracellular] + HCO3- [extracellular] + leukotriene B4 [cytosol]. MAR06151, encoded by SLCO1B1. PMID 14579113, 11076396. Closed in the default model.
- leukotriene B4 [cytosol] ⇌ leukotriene B4 [extracellular]. MAR06255, encoded by SLC22A10. PMID 12883891, 12856180, 11023036, 1554704, 18021224, 4553030, 793184, 8725559, 8781017, 12739169.
- HCO3- [cytosol] + leukotriene B4 [extracellular] + S-glutathionyl-2-4-dinitrobenzene [cytosol] → HCO3- [extracellular] + leukotriene B4 [cytosol] + S-glutathionyl-2-4-dinitrobenzene [extracellular]. MAR06152, encoded by SLCO1B1. PMID 14579113, 11076396. Closed in the default model.
- leukotriene B4 [cytosol] ⇌ leukotriene B4 [peroxisome]. MAR01104, no gene assigned.
- leukotriene B4 [cytosol] ⇌ leukotriene B4 [endoplasmic reticulum]. MAR08915, no gene assigned.
- HCO3- [cytosol] + leukotriene B4 [extracellular] + S-glutathionyl-ethacrynic acid [cytosol] → HCO3- [extracellular] + leukotriene B4 [cytosol] + S-glutathionyl-ethacrynic acid [extracellular]. MAR06153, encoded by SLCO1B1. PMID 14579113, 11076396. Closed in the default model.
- GSH [cytosol] + HCO3- [cytosol] + leukotriene B4 [extracellular] → GSH [extracellular] + HCO3- [extracellular] + leukotriene B4 [cytosol]. MAR06222, encoded by SLCO2A1. PMID 11076394, 11076396, 14579113. Closed in the default model.
- glutathionyl-leukotriene C4 [cytosol] + HCO3- [cytosol] + prostaglandin A1 [extracellular] → glutathionyl-leukotriene C4 [extracellular] + HCO3- [extracellular] + prostaglandin A1 [cytosol]. MAR06163, encoded by SLCO1B1. PMID 14579113, 11076396. Closed in the default model.
- prostaglandin A1 [cytosol] ⇌ prostaglandin A1 [extracellular]. MAR06259, encoded by SLC22A10. PMID 12883891, 12856180, 11023036, 1554704, 18021224, 4553030, 793184, 8725559, 8781017, 12739169.
- HCO3- [cytosol] + prostaglandin A1 [extracellular] + S-glutathionyl-2-4-dinitrobenzene [cytosol] → HCO3- [extracellular] + prostaglandin A1 [cytosol] + S-glutathionyl-2-4-dinitrobenzene [extracellular]. MAR06164, encoded by SLCO1B1. PMID 14579113, 11076396. Closed in the default model.
- HCO3- [cytosol] + prostaglandin A1 [extracellular] + S-glutathionyl-ethacrynic acid [cytosol] → HCO3- [extracellular] + prostaglandin A1 [cytosol] + S-glutathionyl-ethacrynic acid [extracellular]. MAR06165, encoded by SLCO1B1. PMID 14579113, 11076396. Closed in the default model.
- GSH [cytosol] + HCO3- [cytosol] + prostaglandin A1 [extracellular] → GSH [extracellular] + HCO3- [extracellular] + prostaglandin A1 [cytosol]. MAR06224, encoded by SLCO2A1. PMID 11076394, 11076396, 14579113. Closed in the default model.
- glutathionyl-leukotriene C4 [cytosol] + HCO3- [cytosol] + prostaglandin B1 [extracellular] → glutathionyl-leukotriene C4 [extracellular] + HCO3- [extracellular] + prostaglandin B1 [cytosol]. MAR06169, encoded by SLCO1B1. PMID 14579113, 11076396. Closed in the default model.
- prostaglandin B1 [cytosol] → prostaglandin B1 [extracellular]. MAR06261, encoded by SLC22A10. PMID 12883891, 12856180, 11023036, 1554704, 18021224, 4553030, 793184, 8725559, 8781017, 12739169. Closed in the default model.
- HCO3- [cytosol] + prostaglandin B1 [extracellular] + S-glutathionyl-2-4-dinitrobenzene [cytosol] → HCO3- [extracellular] + prostaglandin B1 [cytosol] + S-glutathionyl-2-4-dinitrobenzene [extracellular]. MAR06170, encoded by SLCO1B1. PMID 14579113, 11076396. Closed in the default model.
- HCO3- [cytosol] + prostaglandin B1 [extracellular] + S-glutathionyl-ethacrynic acid [cytosol] → HCO3- [extracellular] + prostaglandin B1 [cytosol] + S-glutathionyl-ethacrynic acid [extracellular]. MAR06171, encoded by SLCO1B1. PMID 14579113, 11076396. Closed in the default model.
- GSH [cytosol] + HCO3- [cytosol] + prostaglandin B1 [extracellular] → GSH [extracellular] + HCO3- [extracellular] + prostaglandin B1 [cytosol]. MAR06226, encoded by SLCO2A1. PMID 11076394, 11076396, 14579113. Closed in the default model.
- glutathionyl-leukotriene C4 [cytosol] + HCO3- [cytosol] + prostaglandin C1 [extracellular] → glutathionyl-leukotriene C4 [extracellular] + HCO3- [extracellular] + prostaglandin C1 [cytosol]. MAR06175, encoded by SLCO1B1. PMID 14579113, 11076396. Closed in the default model.
- prostaglandin C1 [cytosol] → prostaglandin C1 [extracellular]. MAR06263, encoded by SLC22A10. PMID 12883891, 12856180, 11023036, 1554704, 18021224, 4553030, 793184, 8725559, 8781017, 12739169. Closed in the default model.
- HCO3- [cytosol] + prostaglandin C1 [extracellular] + S-glutathionyl-2-4-dinitrobenzene [cytosol] → HCO3- [extracellular] + prostaglandin C1 [cytosol] + S-glutathionyl-2-4-dinitrobenzene [extracellular]. MAR06176, encoded by SLCO1B1. PMID 14579113, 11076396. Closed in the default model.
- HCO3- [cytosol] + prostaglandin C1 [extracellular] + S-glutathionyl-ethacrynic acid [cytosol] → HCO3- [extracellular] + prostaglandin C1 [cytosol] + S-glutathionyl-ethacrynic acid [extracellular]. MAR06177, encoded by SLCO1B1. PMID 14579113, 11076396. Closed in the default model.
- GSH [cytosol] + HCO3- [cytosol] + prostaglandin C1 [extracellular] → GSH [extracellular] + HCO3- [extracellular] + prostaglandin C1 [cytosol]. MAR06228, encoded by SLCO2A1. PMID 11076394, 11076396, 14579113. Closed in the default model.
- glutathionyl-leukotriene C4 [cytosol] + HCO3- [cytosol] + prostaglandin C2 [extracellular] → glutathionyl-leukotriene C4 [extracellular] + HCO3- [extracellular] + prostaglandin C2 [cytosol]. MAR06178, encoded by SLCO1B1. PMID 14579113, 11076396. Closed in the default model.
- prostaglandin C2 [cytosol] → prostaglandin C2 [extracellular]. MAR06264, encoded by SLC22A10. PMID 12883891, 12856180, 11023036, 1554704, 18021224, 4553030, 793184, 8725559, 8781017, 12739169. Closed in the default model.
- HCO3- [cytosol] + prostaglandin C2 [extracellular] + S-glutathionyl-2-4-dinitrobenzene [cytosol] → HCO3- [extracellular] + prostaglandin C2 [cytosol] + S-glutathionyl-2-4-dinitrobenzene [extracellular]. MAR06179, encoded by SLCO1B1. PMID 14579113, 11076396. Closed in the default model.
- HCO3- [cytosol] + prostaglandin C2 [extracellular] + S-glutathionyl-ethacrynic acid [cytosol] → HCO3- [extracellular] + prostaglandin C2 [cytosol] + S-glutathionyl-ethacrynic acid [extracellular]. MAR06180, encoded by SLCO1B1. PMID 14579113, 11076396. Closed in the default model.
- GSH [cytosol] + HCO3- [cytosol] + prostaglandin C2 [extracellular] → GSH [extracellular] + HCO3- [extracellular] + prostaglandin C2 [cytosol]. MAR06229, encoded by SLCO2A1. PMID 11076394, 11076396, 14579113. Closed in the default model.
- glutathionyl-leukotriene C4 [cytosol] + HCO3- [cytosol] + prostaglandin D1 [extracellular] → glutathionyl-leukotriene C4 [extracellular] + HCO3- [extracellular] + prostaglandin D1 [cytosol]. MAR06181, encoded by SLCO1B1. PMID 14579113, 11076396. Closed in the default model.
- prostaglandin D1 [cytosol] → prostaglandin D1 [extracellular]. MAR06265, encoded by SLC22A10. PMID 12883891, 12856180, 11023036, 1554704, 18021224, 4553030, 793184, 8725559, 8781017, 12739169. Closed in the default model.
- HCO3- [cytosol] + prostaglandin D1 [extracellular] + S-glutathionyl-2-4-dinitrobenzene [cytosol] → HCO3- [extracellular] + prostaglandin D1 [cytosol] + S-glutathionyl-2-4-dinitrobenzene [extracellular]. MAR06182, encoded by SLCO1B1. PMID 14579113, 11076396. Closed in the default model.
- HCO3- [cytosol] + prostaglandin D1 [extracellular] + S-glutathionyl-ethacrynic acid [cytosol] → HCO3- [extracellular] + prostaglandin D1 [cytosol] + S-glutathionyl-ethacrynic acid [extracellular]. MAR06183, encoded by SLCO1B1. PMID 14579113, 11076396. Closed in the default model.
- GSH [cytosol] + HCO3- [cytosol] + prostaglandin D1 [extracellular] → GSH [extracellular] + HCO3- [extracellular] + prostaglandin D1 [cytosol]. MAR06230, encoded by SLCO2A1. PMID 11076394, 11076396, 14579113. Closed in the default model.
- glutathionyl-leukotriene C4 [cytosol] + HCO3- [cytosol] + prostaglandin D2 [extracellular] → glutathionyl-leukotriene C4 [extracellular] + HCO3- [extracellular] + prostaglandin D2 [cytosol]. MAR06184, encoded by SLCO1B1. PMID 14579113, 11076396. Closed in the default model.
- prostaglandin D2 [cytosol] ⇌ prostaglandin D2 [endoplasmic reticulum]. MAR01331, no gene assigned.
- glutathionyl-leukotriene C4 [cytosol] + HCO3- [cytosol] + prostaglandin D3 [extracellular] → glutathionyl-leukotriene C4 [extracellular] + HCO3- [extracellular] + prostaglandin D3 [cytosol]. MAR06187, encoded by SLCO1B1. PMID 14579113, 11076396. Closed in the default model.
- prostaglandin D3 [cytosol] → prostaglandin D3 [extracellular]. MAR06267, encoded by SLC22A10. PMID 12883891, 12856180, 11023036, 1554704, 18021224, 4553030, 793184, 8725559, 8781017, 12739169. Closed in the default model.
- HCO3- [cytosol] + prostaglandin D3 [extracellular] + S-glutathionyl-2-4-dinitrobenzene [cytosol] → HCO3- [extracellular] + prostaglandin D3 [cytosol] + S-glutathionyl-2-4-dinitrobenzene [extracellular]. MAR06188, encoded by SLCO1B1. PMID 14579113, 11076396. Closed in the default model.
- HCO3- [cytosol] + prostaglandin D3 [extracellular] + S-glutathionyl-ethacrynic acid [cytosol] → HCO3- [extracellular] + prostaglandin D3 [cytosol] + S-glutathionyl-ethacrynic acid [extracellular]. MAR06189, encoded by SLCO1B1. PMID 14579113, 11076396. Closed in the default model.
- GSH [cytosol] + HCO3- [cytosol] + prostaglandin D3 [extracellular] → GSH [extracellular] + HCO3- [extracellular] + prostaglandin D3 [cytosol]. MAR06232, encoded by SLCO2A1. PMID 11076394, 11076396, 14579113. Closed in the default model.
- glutathionyl-leukotriene C4 [cytosol] + HCO3- [cytosol] + prostaglandin E1 [extracellular] → glutathionyl-leukotriene C4 [extracellular] + HCO3- [extracellular] + prostaglandin E1 [cytosol]. MAR06190, encoded by SLCO1B1. PMID 14579113, 11076396. Closed in the default model.
- ATP [cytosol] + H2O [cytosol] + prostaglandin E1 [cytosol] → ADP [cytosol] + H+ [cytosol] + Pi [cytosol] + prostaglandin E1 [extracellular]. MAR08934, encoded by ABCC4.
- HCO3- [cytosol] + prostaglandin E1 [extracellular] + S-glutathionyl-2-4-dinitrobenzene [cytosol] → HCO3- [extracellular] + prostaglandin E1 [cytosol] + S-glutathionyl-2-4-dinitrobenzene [extracellular]. MAR06191, encoded by SLCO1B1. PMID 14579113, 11076396. Closed in the default model.
- HCO3- [cytosol] + prostaglandin E1 [extracellular] + S-glutathionyl-ethacrynic acid [cytosol] → HCO3- [extracellular] + prostaglandin E1 [cytosol] + S-glutathionyl-ethacrynic acid [extracellular]. MAR06192, encoded by SLCO1B1. PMID 14579113, 11076396. Closed in the default model.
- GSH [cytosol] + HCO3- [cytosol] + prostaglandin E1 [extracellular] → GSH [extracellular] + HCO3- [extracellular] + prostaglandin E1 [cytosol]. MAR06233, encoded by SLCO2A1. PMID 11076394, 11076396, 14579113. Closed in the default model.
- prostaglandin E1 [extracellular] → prostaglandin E1 [cytosol]. MAR06268, encoded by SLCO2A1 or SLCO3A1. PMID 12883891, 12856180, 11023036, 1554704, 18021224, 4553030, 793184, 8725559, 8781017, 12739169.
- HCO3- [cytosol] + prostaglandin E1 [extracellular] → HCO3- [extracellular] + prostaglandin E1 [cytosol]. MAR08933, encoded by SLCO2A1. Closed in the default model.
- glutathionyl-leukotriene C4 [cytosol] + HCO3- [cytosol] + prostaglandin F2alpha [extracellular] → glutathionyl-leukotriene C4 [extracellular] + HCO3- [extracellular] + prostaglandin F2alpha [cytosol]. MAR06199, encoded by SLCO1B1. PMID 14579113, 11076396. Closed in the default model.
- glutathionyl-leukotriene C4 [cytosol] + HCO3- [cytosol] + prostaglandin F2beta [extracellular] → glutathionyl-leukotriene C4 [extracellular] + HCO3- [extracellular] + prostaglandin F2beta [cytosol]. MAR06202, encoded by SLCO1B1. PMID 14579113, 11076396. Closed in the default model.
- prostaglandin F2beta [cytosol] → prostaglandin F2beta [extracellular]. MAR06271, encoded by SLC22A10. PMID 12883891, 12856180, 11023036, 1554704, 18021224, 4553030, 793184, 8725559, 8781017, 12739169. Closed in the default model.
- HCO3- [cytosol] + prostaglandin F2beta [extracellular] + S-glutathionyl-2-4-dinitrobenzene [cytosol] → HCO3- [extracellular] + prostaglandin F2beta [cytosol] + S-glutathionyl-2-4-dinitrobenzene [extracellular]. MAR06203, encoded by SLCO1B1. PMID 14579113, 11076396. Closed in the default model.
- HCO3- [cytosol] + prostaglandin F2beta [extracellular] + S-glutathionyl-ethacrynic acid [cytosol] → HCO3- [extracellular] + prostaglandin F2beta [cytosol] + S-glutathionyl-ethacrynic acid [extracellular]. MAR06204, encoded by SLCO1B1. PMID 14579113, 11076396. Closed in the default model.
- GSH [cytosol] + HCO3- [cytosol] + prostaglandin F2beta [extracellular] → GSH [extracellular] + HCO3- [extracellular] + prostaglandin F2beta [cytosol]. MAR06237, encoded by SLCO2A1. PMID 11076394, 11076396, 14579113. Closed in the default model.
- glutathionyl-leukotriene C4 [cytosol] + HCO3- [cytosol] + prostaglandin G2 [extracellular] → glutathionyl-leukotriene C4 [extracellular] + HCO3- [extracellular] + prostaglandin G2 [cytosol]. MAR06205, encoded by SLCO1B1. PMID 14579113, 11076396. Closed in the default model.
- prostaglandin G2 [cytosol] → prostaglandin G2 [extracellular]. MAR06272, encoded by SLC22A10. PMID 12883891, 12856180, 11023036, 1554704, 18021224, 4553030, 793184, 8725559, 8781017, 12739169. Closed in the default model.
- HCO3- [cytosol] + prostaglandin G2 [extracellular] + S-glutathionyl-2-4-dinitrobenzene [cytosol] → HCO3- [extracellular] + prostaglandin G2 [cytosol] + S-glutathionyl-2-4-dinitrobenzene [extracellular]. MAR06206, encoded by SLCO1B1. PMID 14579113, 11076396. Closed in the default model.
- prostaglandin G2 [cytosol] → prostaglandin G2 [endoplasmic reticulum]. MAR01306, no gene assigned. Closed in the default model.
- HCO3- [cytosol] + prostaglandin G2 [extracellular] + S-glutathionyl-ethacrynic acid [cytosol] → HCO3- [extracellular] + prostaglandin G2 [cytosol] + S-glutathionyl-ethacrynic acid [extracellular]. MAR06207, encoded by SLCO1B1. PMID 14579113, 11076396. Closed in the default model.
- GSH [cytosol] + HCO3- [cytosol] + prostaglandin G2 [extracellular] → GSH [extracellular] + HCO3- [extracellular] + prostaglandin G2 [cytosol]. MAR06238, encoded by SLCO2A1. PMID 11076394, 11076396, 14579113. Closed in the default model.
- glutathionyl-leukotriene C4 [cytosol] + HCO3- [cytosol] + prostaglandin H2 [extracellular] → glutathionyl-leukotriene C4 [extracellular] + HCO3- [extracellular] + prostaglandin H2 [cytosol]. MAR06208, encoded by SLCO1B1. PMID 14579113, 11076396. Closed in the default model.
- prostaglandin H2 [cytosol] → prostaglandin H2 [extracellular]. MAR06273, encoded by SLC22A10. PMID 12883891, 12856180, 11023036, 1554704, 18021224, 4553030, 793184, 8725559, 8781017, 12739169. Closed in the default model.
- HCO3- [cytosol] + prostaglandin H2 [extracellular] + S-glutathionyl-2-4-dinitrobenzene [cytosol] → HCO3- [extracellular] + prostaglandin H2 [cytosol] + S-glutathionyl-2-4-dinitrobenzene [extracellular]. MAR06209, encoded by SLCO1B1. PMID 14579113, 11076396. Closed in the default model.
- prostaglandin H2 [cytosol] ⇌ prostaglandin H2 [endoplasmic reticulum]. MAR01311, no gene assigned.
- HCO3- [cytosol] + prostaglandin H2 [extracellular] + S-glutathionyl-ethacrynic acid [cytosol] → HCO3- [extracellular] + prostaglandin H2 [cytosol] + S-glutathionyl-ethacrynic acid [extracellular]. MAR06210, encoded by SLCO1B1. PMID 14579113, 11076396. Closed in the default model.
- GSH [cytosol] + HCO3- [cytosol] + prostaglandin H2 [extracellular] → GSH [extracellular] + HCO3- [extracellular] + prostaglandin H2 [cytosol]. MAR06239, encoded by SLCO2A1. PMID 11076394, 11076396, 14579113. Closed in the default model.
- HCO3- [cytosol] + prostaglandin H2 [extracellular] → HCO3- [extracellular] + prostaglandin H2 [cytosol]. MAR08936, encoded by SLCO2A1. Closed in the default model.
- glutathionyl-leukotriene C4 [cytosol] + HCO3- [cytosol] + prostaglandin I2 [extracellular] → glutathionyl-leukotriene C4 [extracellular] + HCO3- [extracellular] + prostaglandin I2 [cytosol]. MAR06211, encoded by SLCO1B1. PMID 14579113, 11076396. Closed in the default model.
- prostaglandin I2 [cytosol] → prostaglandin I2 [extracellular]. MAR06274, encoded by SLC22A10. PMID 12883891, 12856180, 11023036, 1554704, 18021224, 4553030, 793184, 8725559, 8781017, 12739169. Closed in the default model.
- HCO3- [cytosol] + prostaglandin I2 [extracellular] + S-glutathionyl-2-4-dinitrobenzene [cytosol] → HCO3- [extracellular] + prostaglandin I2 [cytosol] + S-glutathionyl-2-4-dinitrobenzene [extracellular]. MAR06212, encoded by SLCO1B1. PMID 14579113, 11076396. Closed in the default model.
- prostaglandin I2 [cytosol] → prostaglandin I2 [endoplasmic reticulum]. MAR01309, no gene assigned. Closed in the default model.
- prostaglandin I2 → 15-Keto-Prostaglandin F2A in the cytosol. Formation of Prostaglandin I2, no gene assigned. PMID 21962087. Closed in the default model.
- HCO3- [cytosol] + prostaglandin I2 [extracellular] + S-glutathionyl-ethacrynic acid [cytosol] → HCO3- [extracellular] + prostaglandin I2 [cytosol] + S-glutathionyl-ethacrynic acid [extracellular]. MAR06213, encoded by SLCO1B1. PMID 14579113, 11076396. Closed in the default model.
- GSH [cytosol] + HCO3- [cytosol] + prostaglandin I2 [extracellular] → GSH [extracellular] + HCO3- [extracellular] + prostaglandin I2 [cytosol]. MAR06240, encoded by SLCO2A1. PMID 11076394, 11076396, 14579113. Closed in the default model.
- HCO3- [cytosol] + prostaglandin I2 [extracellular] → HCO3- [extracellular] + prostaglandin I2 [cytosol]. MAR08937, no gene assigned. Closed in the default model.
- glutathionyl-leukotriene C4 [cytosol] + HCO3- [cytosol] + Chenodeoxycholate [extracellular] → glutathionyl-leukotriene C4 [extracellular] + HCO3- [extracellular] + Chenodeoxycholate [cytosol]. Resistance-Nodulation-Cell Division (Rnd) Tcdb:2.A.60.1.14, encoded by SLCO1A2. PMID 11076394, 11076396, 14579113. Closed in the default model.
- ATP [cytosol] + H2O [cytosol] + Chenodeoxycholate [cytosol] → ADP [cytosol] + H+ [cytosol] + Pi [cytosol] + Chenodeoxycholate [extracellular]. ATP-Binding Cassette (ABC) Tcdb:3.A.1.208.2, encoded by ABCC2. PMID 14716480, 15209530, 15297262. Closed in the default model.
- 2 Na+ [extracellular] + Chenodeoxycholate [extracellular] → 2 Na+ [cytosol] + Chenodeoxycholate [cytosol]. Glycoside-Pentoside-Hexuronide (Gph):Cation Symporter Tcdb:2.A.28.1.1, encoded by SLC10A1. PMID 11076396, 11819755, 17404808, 6384004. Closed in the default model.
- Chenodeoxycholate [cytosol] → Chenodeoxycholate [endoplasmic reticulum]. Facilitated Diffusion, no gene assigned. PMID 15975683. Closed in the default model.
- PAPS + Chenodeoxycholate → H+ + PAP + sulfochenodeoxycholate in the cytosol. Formation of Sulfochenodeoxycholate, encoded by SULT2A1. PMID 19131563, 16949895. Closed in the default model.
- HCO3- [cytosol] + S-glutathionyl-2-4-dinitrobenzene [cytosol] + Chenodeoxycholate [extracellular] → HCO3- [extracellular] + S-glutathionyl-2-4-dinitrobenzene [extracellular] + Chenodeoxycholate [cytosol]. Resistance-Nodulation-Cell Division (Rnd) Tcdb:2.A.60.1.14, encoded by SLCO1A2. PMID 11076394, 11076396, 14579113.
- HCO3- [cytosol] + S-glutathionyl-ethacrynic acid [cytosol] + Chenodeoxycholate [extracellular] → HCO3- [extracellular] + S-glutathionyl-ethacrynic acid [extracellular] + Chenodeoxycholate [cytosol]. Resistance-Nodulation-Cell Division (Rnd) Tcdb:2.A.60.1.14, encoded by SLCO1A2. PMID 11076394, 11076396, 14579113. Closed in the default model.
- glutathionyl-leukotriene C4 [cytosol] + HCO3- [cytosol] + 10-HETE [extracellular] → 10-HETE [cytosol] + glutathionyl-leukotriene C4 [extracellular] + HCO3- [extracellular]. Resistance-Nodulation-Cell Division (Rnd) Tcdb:2.A.60.1.5, encoded by SLCO1B1. PMID 11076396, 14579113. Closed in the default model.
- 10-HETE [extracellular] ⇌ 10-HETE [cytosol]. Organic Anion Transporter 5 Utilized Transport, encoded by SLC22A10. PMID 11023036, 12739169, 12856180, 12883891, 1554704, 18021224, 4553030, 793184, 8725559, 8781017.
- 10-HETE [cytosol] + ATP [cytosol] + H2O [cytosol] → ADP [cytosol] + H+ [cytosol] + Pi [cytosol] + 10-HETE [extracellular]. Transport of W-Hydroxyl Arachidonic Acid, Active Transport, no gene assigned. PMID 24653705, 9831619, 5555776, 23104810. Closed in the default model.
- HCO3- [cytosol] + S-glutathionyl-2-4-dinitrobenzene [cytosol] + 10-HETE [extracellular] → 10-HETE [cytosol] + HCO3- [extracellular] + S-glutathionyl-2-4-dinitrobenzene [extracellular]. Resistance-Nodulation-Cell Division (Rnd) Tcdb:2.A.60.1.5, encoded by SLCO1B1. PMID 11076396, 14579113. Closed in the default model.
- 10-HETE [cytosol] → 10-HETE [extracellular]. Transport of W-Hydroxyl Arachidonic Acid, Diffusion, no gene assigned. Closed in the default model.
- HCO3- [cytosol] + S-glutathionyl-ethacrynic acid [cytosol] + 10-HETE [extracellular] → 10-HETE [cytosol] + HCO3- [extracellular] + S-glutathionyl-ethacrynic acid [extracellular]. Resistance-Nodulation-Cell Division (Rnd) Tcdb:2.A.60.1.5, encoded by SLCO1B1. PMID 11076396, 14579113. Closed in the default model.
- GSH [cytosol] + HCO3- [cytosol] + 10-HETE [extracellular] → 10-HETE [cytosol] + GSH [extracellular] + HCO3- [extracellular]. Resistance-Nodulation-Cell Division (Rnd) Tcdb:2.A.60.1.2, encoded by SLCO2A1. PMID 11076394, 11076396, 14579113. Closed in the default model.
- dehydroepiandrosterone sulfate [extracellular] + HCO3- [cytosol] + S-glutathionyl-2-4-dinitrobenzene [cytosol] → dehydroepiandrosterone sulfate [cytosol] + HCO3- [extracellular] + S-glutathionyl-2-4-dinitrobenzene [extracellular]. MAR06134, encoded by SLCO1B1. PMID 14579113, 11076396. Closed in the default model.
- dehydroepiandrosterone sulfate [extracellular] → dehydroepiandrosterone sulfate [cytosol]. MAR06249, encoded by ABCC11 or SLCO2B1. PMID 12883891, 12856180, 11023036, 1554704, 18021224, 4553030, 793184, 8725559, 8781017, 12739169. Closed in the default model.
- dehydroepiandrosterone sulfate [extracellular] + HCO3- [cytosol] → dehydroepiandrosterone sulfate [cytosol] + HCO3- [extracellular]. MAR08847, encoded by SLCO1A2 or SLCO1B3 or SLCO1B1 or SLCO2B1. Closed in the default model.
- Pi [mitochondria] + succinate [cytosol] → Pi [cytosol] + succinate [mitochondria]. MAR04862, encoded by SLC25A10. PMID 14598172, 10585886, 4424886, 4441366, 5099217, 8329439.
- succinate [cytosol] ⇌ succinate [peroxisome]. MAR06987, no gene assigned.
- (R)-3-hydroxybutanoate [cytosol] + propanoate [extracellular] → (R)-3-hydroxybutanoate [extracellular] + propanoate [cytosol]. MAR06045, encoded by SLC16A8 or SLC16A6 or SLC16A7 or SLC16A3 or SLC16A1 or SLC16A4 or SLC16A5. PMID 12739169. Closed in the default model.
- propanoate [extracellular] → propanoate [cytosol]. Propionate Transport, Diffusion, no gene assigned. PMID 8135845.
- Na+ [extracellular] + propanoate [extracellular] → Na+ [cytosol] + propanoate [cytosol]. Propionate Transport by Smct1, encoded by SLC5A8. Closed in the default model.
- (R)-3-hydroxybutanoate [cytosol] + retinoate [extracellular] → (R)-3-hydroxybutanoate [extracellular] + retinoate [cytosol]. MAR06053, encoded by SLC16A8 or SLC16A6 or SLC16A7 or SLC16A3 or SLC16A1 or SLC16A4 or SLC16A5. PMID 12739169. Closed in the default model.
- acetoacetate [cytosol] + H+ [cytosol] → acetoacetate [mitochondria] + H+ [mitochondria]. MAR04977, encoded by SLC16A1. PMID 12739169, 18305372.
- acetoacetate [cytosol] ⇌ acetoacetate [peroxisome]. Acetoacetate Intracellular Transport Unknown Mechanism (EC 2.3.1.16), no gene assigned.
- (R)-3-hydroxybutanoate [cytosol] + H+ [cytosol] → (R)-3-hydroxybutanoate [mitochondria] + H+ [mitochondria]. MAR05016, encoded by SLC16A1. PMID 12739169, 18305372.
- (R)-3-hydroxybutanoate [mitochondria] + H+ [inner mitochondria] → (R)-3-hydroxybutanoate [cytosol] + H+ [mitochondria]. MAR05015, no gene assigned.
- L-2-aminoadipate [extracellular] ⇌ L-2-aminoadipate [cytosol]. Transport of L-2-Aminoadipate, no gene assigned.
- ATP [cytosol] + GSH [cytosol] + H2O [cytosol] → ADP [cytosol] + GSH [extracellular] + H+ [cytosol] + Pi [cytosol]. MAR05442, encoded by ABCC5.
- GSH [cytosol] + HCO3- [cytosol] + prostaglandin D2 [extracellular] → GSH [extracellular] + HCO3- [extracellular] + prostaglandin D2 [cytosol]. MAR06231, encoded by SLCO2A1. PMID 11076394, 11076396, 14579113. Closed in the default model.
- GSH [cytosol] + HCO3- [cytosol] + prostaglandin F2alpha [extracellular] → GSH [extracellular] + HCO3- [extracellular] + prostaglandin F2alpha [cytosol]. MAR06236, encoded by SLCO2A1. PMID 11076394, 11076396, 14579113. Closed in the default model.
- GSH [cytosol] + Pi [mitochondria] → GSH [mitochondria] + Pi [cytosol]. MAR04940, encoded by SLC25A10. PMID 15845418, 16600197, 9639574.
- GSH [cytosol] → GSH [peroxisome]. MAR09014, no gene assigned.
- GSH [cytosol] ⇌ GSH [endoplasmic reticulum]. MAR01035, no gene assigned.
- GSH [cytosol] → GSH [extracellular]. Utilized Transport (EC 1.8.1.9), no gene assigned. PMID 15845416. Closed in the default model.
- cholate [extracellular] + 2 Na+ [extracellular] → cholate [cytosol] + 2 Na+ [cytosol]. MAR08660, encoded by SLC10A1 or SLC10A2. Closed in the default model.
- cholate [mitochondria] → cholate [cytosol]. MAR01666 (EC 6.2.1.7), encoded by SLC27A5 or SLC27A2. PMID 12543708.
- 5beta-cholestane-3alpha,7alpha-diol [cytosol] → 5beta-cholestane-3alpha,7alpha-diol [mitochondria]. MAR01679, no gene assigned. PMID 12543708. Closed in the default model.
- 3alpha,7alpha-dihydroxy-5beta-cholestanate [cytosol] ⇌ 3alpha,7alpha-dihydroxy-5beta-cholestanate [mitochondria]. MAR01694 (EC 2.3.1.176, 2.3.1.16), encoded by ACAA1 or HADHB or MYO5B or ACAA2. PMID 12543708.
- 3alpha,7alpha-dihydroxy-5beta-cholestanate [mitochondria] ⇌ 3alpha,7alpha-dihydroxy-5beta-cholestanate [peroxisome]. Lipid, Flip-Flop Intracellular Transport (EC 4.1.1.34), no gene assigned. PMID 12840657.
- 3alpha,7alpha-dihydroxy-5beta-cholestanate [cytosol] ⇌ 3alpha,7alpha-dihydroxy-5beta-cholestanate [endoplasmic reticulum]. MAR01695, no gene assigned. PMID 12543708.
- 3alpha,7alpha-dihydroxy-5beta-cholestanate [cytosol] + ATP [cytosol] + H2O [cytosol] → 3alpha,7alpha-dihydroxy-5beta-cholestanate [peroxisome] + ADP [cytosol] + H+ [cytosol] + Pi [cytosol]. MAR01696, encoded by ABCD3. PMID 17173541.
- 25(R)DHCA-CoA [cytosol] ⇌ 25(R)DHCA-CoA [peroxisome]. MAR01701, no gene assigned. PMID 12543708.
- 25(R)DHCA-CoA [endoplasmic reticulum] + 2 ATP [endoplasmic reticulum] + 2 H2O [endoplasmic reticulum] → 25(R)DHCA-CoA [peroxisome] + 2 ADP [endoplasmic reticulum] + 2 H+ [endoplasmic reticulum] + 2 Pi [endoplasmic reticulum]. MAR01702, no gene assigned. PMID 12543708, 17034878. Closed in the default model.
- chenodeoxycholoyl-CoA [cytosol] ⇌ chenodeoxycholoyl-CoA [peroxisome]. MAR01717, no gene assigned. PMID 10884298, 6469982.
- chenodeoxycholoyl-CoA [cytosol] ⇌ chenodeoxycholoyl-CoA [endoplasmic reticulum]. MAR01725, no gene assigned. PMID 10884298, 6469982.
- 5beta-cholestan-3alpha,7alpha,12alpha,24(S)-tetrol [cytosol] → 5beta-cholestan-3alpha,7alpha,12alpha,24(S)-tetrol [mitochondria]. MAR01744, no gene assigned. PMID 12543708.
- 5beta-cholestan-3alpha,7alpha,24(S)-triol [cytosol] → 5beta-cholestan-3alpha,7alpha,24(S)-triol [mitochondria]. MAR01745, no gene assigned. PMID 12543708.
- tetraHCA [mitochondria] → tetraHCA [cytosol]. MAR01752, no gene assigned. PMID 12543708.
- 3,7,24THCA [mitochondria] → 3,7,24THCA [cytosol]. MAR01753, no gene assigned. PMID 12543708.
- 25(R)TetraHCA-CoA [cytosol] → 25(R)TetraHCA-CoA [peroxisome]. MAR01758, no gene assigned. PMID 12543708.
- 3,7,24THCA-CoA [cytosol] → 3,7,24THCA-CoA [peroxisome]. MAR01759, no gene assigned. PMID 12543708.
- 27-hydroxycholesterol [cytosol] → 27-hydroxycholesterol [mitochondria]. MAR01764, no gene assigned. Closed in the default model.
- 5beta-cholestane-3alpha,7alpha,12alpha,26-tetrol [cytosol] → 5beta-cholestane-3alpha,7alpha,12alpha,26-tetrol [mitochondria]. MAR01772, no gene assigned. PMID 12543708. Closed in the default model.
- 5beta-cholestane-3alpha,7alpha,26-triol [cytosol] → 5beta-cholestane-3alpha,7alpha,26-triol [mitochondria]. MAR01774, no gene assigned. PMID 12543708. Closed in the default model.
- chenodiol [cytosol] ⇌ chenodiol [endoplasmic reticulum]. MAR01854, no gene assigned. PMID 15975683.
- 2 ATP [peroxisome] + 2 H2O [peroxisome] + taurocholate [peroxisome] → 2 ADP [peroxisome] + 2 H+ [peroxisome] + 2 Pi [peroxisome] + taurocholate [extracellular]. MAR01857, no gene assigned. PMID 12663868, 14716480, 15209530, 15297262, 1599411, 17416343, 9068608.
- Na+ [extracellular] + taurocholate [extracellular] → Na+ [cytosol] + taurocholate [cytosol]. MAR01855, encoded by SLC10A1. PMID 6469982. Closed in the default model.
- taurocholate [extracellular] → taurocholate [cytosol]. Bile Acid Intracellular Transport (EC 6.2.1.5), no gene assigned. Closed in the default model.
- ATP [cytosol] + H2O [cytosol] + taurocholate [extracellular] → ADP [cytosol] + H+ [cytosol] + Pi [cytosol] + taurocholate [cytosol]. Bile Acid Transport by ABCa8, encoded by ABCA8. Closed in the default model.
- 2 ATP [peroxisome] + 2 H2O [peroxisome] + taurochenodeoxycholate [peroxisome] → 2 ADP [peroxisome] + 2 H+ [peroxisome] + 2 Pi [peroxisome] + taurochenodeoxycholate [extracellular]. MAR01861, no gene assigned. PMID 15297262, 17416343.
- taurochenodeoxycholate [extracellular] → taurochenodeoxycholate [cytosol]. Bile Acid Intracellular Transport (EC 4.2.1.17), no gene assigned. Closed in the default model.
- NADH [mitochondria] + NADP+ [mitochondria] + H+ [inner mitochondria] → H+ [mitochondria] + NAD+ [mitochondria] + NADPH [mitochondria]. MAR04271 (EC 1.6.1.1, 1.6.1.2), encoded by NNT. PMID 10216162, 12223207.
- 1-acylglycerol-chylomicron pool [extracellular] → 1-acylglycerol-chylomicron pool [cytosol]. MAR00004, no gene assigned. Closed in the default model.

Subsystem: Transport reactions